Lactobacillus nasuensis JCM 17158 (Tjmoutinho/Lactobacillus): Lysine biosynthesis
Organism: Lacticaseibacillus nasuensis JCM 17158
3 reactions.
The model file names no subsystems; reactions are grouped by the subsystem or pathway that their identifiers have in BiGG, VMH, KEGG or MetaCyc, so a group may be only a fragment of its pathway.

1. rxn03012 (rxn03012_c), EC 3.5.99.-
   L-2-Amino-6-oxopimelate => H2O + H+ + tetrahydrodipicolinate  (cytosol)

2. UDP-N-acetylmuramoyl-L-alanyl-D-glutamate:(L)-meso-2,6-diaminoheptanedioate gamma-ligase (ADP-forming) (rxn02011_c), EC 6.3.2.13
   ATP + meso-2,6-Diaminopimelate + UDP-N-acetylmuramoyl-L-alanyl-D-glutamate => ADP + Phosphate + H+ + UDP-N-acetylmuramoyl-L-alanyl-D-gamma-glutamyl-meso-2-6-diaminopimelate  (cytosol)

3. UDP-N-acetylmuramoyl-L-alanyl-D-glutamyl-meso-2,6-diaminoheptanedioate:D-alanyl-D-alanine ligase(ADP-forming) (rxn03164_c), EC 6.3.2.10, 6.3.2.15
   ATP + Ala-Ala + UDP-N-acetylmuramoyl-L-alanyl-D-gamma-glutamyl-meso-2-6-diaminopimelate => ADP + Phosphate + H+ + UDP-N-acetylmuramoyl-L-alanyl-D-glutamyl-6-carboxy-L-lysyl-D-alanyl- D-alanine  (cytosol)